Pyrimidine metabolism in Bacillus atrophaeus (strain 1942)
Subsystem of Path2Models BMID000000140542, a genome-scale metabolic model of Bacillus atrophaeus (strain 1942). It holds 73 reactions and 78 genes.
The model assigns no subsystems; reactions are grouped by the KEGG pathway of their KEGG reaction, so a group may be only a fragment of its pathway. Arrows are two-way because the pipeline did not curate directions.

reaction | equation | compartment | EC | gene rule | PMID
ATP:UMP phosphotransferase | UDP + ADP <-> ATP + UMP(2-) | intracellular | 2.7.4.14, 2.7.4.22, 2.7.4.25, 2.7.4.4 | BATR1942_06055 or BATR1942_09325 or MetaCyc_GHTA_1232_MONOMER or MetaCyc_GHTA_1866_MONOMER | -
UMP:diphosphate phospho-alpha-D-ribosyltransferase | uracil + 5-phosphoribosyl diphosphate <-> diphosphate(3-) + UMP(2-) | intracellular | 2.4.2.9 | BATR1942_05530 or BATR1942_16405 or MetaCyc_GHTA_1127_MONOMER or MetaCyc_GHTA_3298_MONOMER | -
Orotidine-5'-phosphate:diphosphate phospho-alpha-D-ribosyl-transferase | orotate + 5-phosphoribosyl diphosphate <-> diphosphate(3-) + orotidine 5'-phosphate(3-) | intracellular | 2.4.2.10 | BATR1942_05575 or MetaCyc_GHTA_1136_MONOMER | -
orotidine-5'-phosphate carboxy-lyase (UMP-forming) | H(+) + orotidine 5'-phosphate(3-) <-> CO(2) + UMP(2-) | intracellular | 4.1.1.23 | BATR1942_05570 or MetaCyc_GHTA_1135_MONOMER | -
ATP:uridine 5'-phosphotransferase | H(+) + ADP + UMP(2-) <-> uridine + ATP | intracellular | 2.7.1.48 | BATR1942_11380 or MetaCyc_GHTA_2278_MONOMER | -
UTP:uridine 5'-phosphotransferase | 2 H(+) + UDP + UMP(2-) <-> UTP (3-) + uridine | intracellular | 2.7.1.48 | BATR1942_11380 | -
GTP:uridine 5'-phosphotransferase | H(+) + uridine + GTP <-> H(+) + GDP(2-) + UMP(2-) | intracellular | 2.7.1.48 | BATR1942_11380 or MetaCyc_GHTA_2278_MONOMER | -
GTP:cytidine 5'-phosphotransferase | H(+) + cytidine + GTP <-> H(+) + GDP(2-) + CMP | intracellular | 2.7.1.-, 2.7.1.48 | BATR1942_11380 | -
ITP:uridine 5'-phosphotransferase | 2 H(+) + UMP(2-) + IDP <-> uridine + ITP(3-) | intracellular | 2.7.1.48 | BATR1942_11380 | -
ITP:cytidine 5'-phosphotransferase | 2 H(+) + CMP + IDP <-> cytidine + ITP(3-) | intracellular | 2.7.1.48 | BATR1942_11380 | -
ATP:cytidine 5'-phosphotransferase | H(+) + CMP + ADP <-> ATP + cytidine | intracellular | 2.7.1.-, 2.7.1.48, 2.7.1.76 | BATR1942_11380 | -
UTP:cytidine 5'-phosphotransferase | 2 H(+) + UDP + CMP <-> UTP (3-) + cytidine | intracellular | 2.7.1.48 | BATR1942_11380 | -
dATP:cytidine 5'-phosphotransferase | H(+) + CMP + dADP <-> dATP + cytidine | intracellular | 2.7.1.48 | BATR1942_11380 | -
dGTP:cytidine 5'-phosphotransferase | 2 H(+) + CMP + dGDP <-> cytidine + dGTP(3-) | intracellular | 2.7.1.48 | BATR1942_11380 | -
dTTP:cytidine 5'-phosphotransferase | 2 H(+) + dTDP + CMP <-> cytidine + dTTP(3-) | intracellular | 2.7.1.48 | BATR1942_11380 | -
dCTP:cytidine 5'-phosphotransferase | 2 H(+) + CMP + dCDP <-> cytidine + dCTP(3-) | intracellular | 2.7.1.48 | BATR1942_11380 | -
dUTP:cytidine 5'-phosphotransferase | 2 H(+) + CMP + dUDP <-> cytidine + dUTP(3-) | intracellular | 2.7.1.48 | BATR1942_11380 | -
Cytidine aminohydrolase | H(+) + H2O + cytidine <-> NH4(+) + uridine | intracellular | 3.5.4.5 | BATR1942_10960 or MetaCyc_GHTA_2194_MONOMER | -
UTP:ammonia ligase (ADP-forming) | 2 H(+) + CTP(3-) + ADP + phosphate <-> UTP (3-) + NH4(+) + ATP | intracellular | 6.3.4.2 | BATR1942_16535 | -
dCMP aminohydrolase | H(+) + H2O + dCMP(2-) <-> NH4(+) + dUMP | intracellular | 3.5.4.12, 3.5.4.14 | BATR1942_11110 | -
dUTP nucleotidohydrolase | H2O + dUTP(3-) <-> H(+) + diphosphate(3-) + dUMP | intracellular | 3.6.1.19, 3.6.1.23 | BATR1942_07450 or BATR1942_11945 or MetaCyc_GHTA_1506_MONOMER | -
ATP:dUMP phosphotransferase | dUDP + ADP <-> dUMP + ATP | intracellular | 2.7.4.14, 2.7.4.22, 2.7.4.25, 2.7.4.4, 2.7.4.9, 2.7.4.- | BATR1942_18750 | -
ATP:deoxyuridine 5'-phosphotransferase | H(+) + dUMP + ADP <-> ATP + 2'-deoxyuridine | intracellular | 2.7.1.21, 2.7.1.76 | BATR1942_16490 or MetaCyc_GHTA_1943_MONOMER or MetaCyc_GHTA_3315_MONOMER | -
Deoxycytidine aminohydrolase | H(+) + H2O + 2'-deoxycytidine <-> NH4(+) + 2'-deoxyuridine | intracellular | 3.5.4.14, 3.5.4.5 | BATR1942_10960 | -
deoxyuridine:orthophosphate 2-deoxy-D-ribosyltransferase | 2'-deoxyuridine + phosphate <-> uracil + 2-deoxy-alpha-D-ribose 1-phosphate(2-) | intracellular | 2.4.2.1, 2.4.2.2, 2.4.2.23, 2.4.2.4 | BATR1942_08510 or BATR1942_10025 or MetaCyc_GHTA_3563_MONOMER | -
thymidine:phosphate deoxy-alpha-D-ribosyltransferase | thymidine + phosphate <-> thymine + 2-deoxy-alpha-D-ribose 1-phosphate(2-) | intracellular | 2.4.2.2, 2.4.2.4 | MetaCyc_GHTA_3563_MONOMER | -
uracil hydro-lyase (adding D-ribose 5-phosphate;pseudouridine-5'-phosphate-forming) | H2O + pseudouridine 5'-phosphate(2-) <-> uracil + D-ribose 5-phosphate | intracellular | 3.2.-.-, 4.2.1.70 | MetaCyc_GHTA_711_MONOMER or MetaCyc_GHTA_1126_MONOMER | -
Uridine:phosphate alpha-D-ribosyltransferase | uridine + phosphate <-> uracil + alpha-D-ribose 1-phosphate(2-) | intracellular | 2.4.2.2, 2.4.2.3 | MetaCyc_GHTA_3563_MONOMER | -
Cytidine:orthophosphate alpha-D-ribosyltransferase | cytidine + phosphate <-> alpha-D-ribose 1-phosphate(2-) + cytosine | intracellular | 2.4.2.2 | BATR1942_17740 | -
Cytidine ribohydrolase | H2O + cytidine <-> beta-D-ribose + cytosine | intracellular | 3.2.2.1, 3.2.2.3, 3.2.2.8 | BATR1942_17740 | -
Cytosine aminohydrolase | H(+) + H2O + cytosine <-> NH4(+) + uracil | intracellular | 3.5.4.1 | - | -
dCTP aminohydrolase | H(+) + H2O + dCTP(3-) <-> NH4(+) + dUTP(3-) | intracellular | 3.5.4.13, 3.5.4.14 | - | -
dUTP:uridine 5'-phosphotransferase | 2 H(+) + dUDP + UMP(2-) <-> uridine + dUTP(3-) | intracellular | 2.7.1.48 | BATR1942_11380 | -
ATP:dUDP phosphotransferase | H(+) + ATP + dUDP <-> dUTP(3-) + ADP | intracellular | 2.7.4.6 | BATR1942_09235 | -
dATP:uridine 5'-phosphotransferase | H(+) + dADP + UMP(2-) <-> dATP + uridine | intracellular | 2.7.1.48 | BATR1942_11380 | -
dGTP:uridine 5'-phosphotransferase | 2 H(+) + dGDP + UMP(2-) <-> uridine + dGTP(3-) | intracellular | 2.7.1.48 | BATR1942_11380 | -
dTTP:uridine 5'-phosphotransferase | 2 H(+) + dTDP + UMP(2-) <-> uridine + dTTP(3-) | intracellular | 2.7.1.48 | BATR1942_11380 | -
deoxythymidine triphosphate:DNA deoxynucleotidyltransferase (DNA-directed) | diphosphate(3-) + DNA <-> dTTP(3-) + DNA | intracellular | 2.7.7.7 | BATR1942_06090 or BATR1942_11090 or BATR1942_11280 or BATR1942_12330 or BATR1942_12400 or BATR1942_18620 or BATR1942_18705 or BATR1942_18765 | -
Deoxycytidine triphosphate:DNA deoxynucleotidyltransferase (DNA-directed) | diphosphate(3-) + DNA <-> dCTP(3-) + DNA | intracellular | 2.7.7.7 | BATR1942_06090 or BATR1942_11090 or BATR1942_11280 or BATR1942_12330 or BATR1942_12400 or BATR1942_18620 or BATR1942_18705 or BATR1942_18765 | -
dCTP:uridine 5'-phosphotransferase | 2 H(+) + dCDP + UMP(2-) <-> uridine + dCTP(3-) | intracellular | 2.7.1.48 | BATR1942_11380 | -
ATP:dCDP phosphotransferase | H(+) + ATP + dCDP <-> dCTP(3-) + ADP | intracellular | 2.7.4.6 | BATR1942_09235 or MetaCyc_GHTA_1848_MONOMER | -
ATP:dTDP phosphotransferase | H(+) + dTDP + ATP <-> dTTP(3-) + ADP | intracellular | 2.7.4.6 | BATR1942_09235 or MetaCyc_GHTA_1848_MONOMER | -
5,10-Methylenetetrahydrofolate:dUMP C-methyltransferase | (6R)-5,10-methylenetetrahydrofolate + dUMP <-> dTMP + dihydrofolate(2-) | intracellular | 2.1.1.45 | BATR1942_08760 or MetaCyc_GHTA_1753_MONOMER | -
ATP:dTMP phosphotransferase | dTDP + ADP <-> dTMP + ATP | intracellular | 2.7.4.12, 2.7.4.9 | BATR1942_18750 or MetaCyc_GHTA_3780_MONOMER | -
ATP:thymidine 5'-phosphotransferase | H(+) + dTMP + ADP <-> ATP + thymidine | intracellular | 2.7.1.21 | BATR1942_16490 or MetaCyc_GHTA_1943_MONOMER or MetaCyc_GHTA_3315_MONOMER | -
UTP:RNA uridylyltransferase | diphosphate(3-) + A 3'-phosphopolynucleotide <-> UTP (3-) + A 3'-phosphopolynucleotide | intracellular | 2.7.7.48, 2.7.7.52, 2.7.7.6 | BATR1942_05640 or BATR1942_16540 or BATR1942_19145 or BATR1942_19150 or BATR1942_19330 | -
polyribonucleotide:phosphate uridylyltransferase | UDP + A 3'-phosphopolynucleotide <-> A 3'-phosphopolynucleotide + phosphate | intracellular | 2.7.7.8 | BATR1942_06150 | -
CTP:RNA cytidylyltransferase (DNA-directed) | A 3'-phosphopolynucleotide + CTP(3-) <-> diphosphate(3-) + A 3'-phosphopolynucleotide | intracellular | 2.7.7.48, 2.7.7.6 | BATR1942_05640 or BATR1942_16540 or BATR1942_19145 or BATR1942_19150 or BATR1942_19330 | -
polyribonucleotide:phosphate cytidylyltransferase | CDP + A 3'-phosphopolynucleotide <-> A 3'-phosphopolynucleotide + phosphate | intracellular | 2.7.7.8 | BATR1942_06150 | -
Uridine triphosphate pyrophosphohydrolase | H(+) + diphosphate(3-) + UMP(2-) <-> UTP (3-) + H2O | intracellular | 3.1.3.31, 3.1.4.1, 3.6.1.19, 3.6.1.23, 3.6.1.8, 3.6.1.9 | BATR1942_11945 | -
ATP:UDP phosphotransferase | H(+) + UDP + ATP <-> UTP (3-) + ADP | intracellular | 2.7.4.6 | BATR1942_09235 or MetaCyc_GHTA_1848_MONOMER | -
UTP:L-glutamine amido-ligase (ADP-forming) | 2 H(+) + CTP(3-) + ADP + L-glutamate + phosphate <-> UTP (3-) + H2O + ATP + L-glutamine zwitterion | intracellular | 6.3.4.2 | BATR1942_16535 or MetaCyc_GHTA_3324_MONOMER | -
hydrogen-carbonate:L-glutamine amido-ligase (ADP-forming, carbamate-phosphorylating) | H2O + 2 ATP + L-glutamine zwitterion + bicarbonate <-> 2 H(+) + carbamoyl phosphate(2-) + 2 ADP + L-glutamate + phosphate | intracellular | 6.3.5.5 | BATR1942_03245 or BATR1942_03250 or BATR1942_05550 or BATR1942_05555 or MetaCyc_GHTA_671_MONOMER or MetaCyc_GHTA_672_MONOMER or MetaCyc_GHTA_1131_MONOMER or MetaCyc_GHTA_1132_MONOMER | -
carbamoyl-phosphate:L-aspartate carbamoyltransferase | H(+) + N-carbamoyl-L-aspartate(2-) + phosphate <-> carbamoyl phosphate(2-) + L-aspartate(1-) | intracellular | 2.1.3.2 | BATR1942_05540 or MetaCyc_GHTA_1129_MONOMER | -
UTP phosphohydrolase | H(+) + H(+) + UDP + phosphate <-> UTP (3-) + H2O | intracellular | 3.1.3.31, 3.1.3.8, 3.6.1.15, 3.6.1.28, 3.6.1.3, 3.6.1.39, 3.6.1.5, 3.6.1.6, 3.6.1.9, 3.6.3.44, 3.6.4.1, 3.6.4.12, 3.6.4.13, 3.6.4.2, 3.6.4.8, 3.6.4.9 | MetaCyc_GHTA_2392_MONOMER | -
UDP phosphohydrolase | UDP + H2O <-> H(+) + UMP(2-) + phosphate | intracellular | 3.1.3.31, 3.6.1.15, 3.6.1.22, 3.6.1.42, 3.6.1.5, 3.6.1.6, 3.6.1.9, 3.6.4.9 | - | -
(S)-dihydroorotate:fumarate oxidoreductase | orotate + succinate(2-) <-> (S)-dihydroorotate + fumarate(2-) | intracellular | 1.3.98.1 | BATR1942_05565 or MetaCyc_GHTA_1134_MONOMER | -
(S)-dihydroorotate amidohydrolase | H2O + (S)-dihydroorotate <-> H(+) + N-carbamoyl-L-aspartate(2-) | intracellular | 3.5.2.3 | BATR1942_05545 or MetaCyc_GHTA_1130_MONOMER | -
(S)-dihydroorotate:quinone oxidoreductase | orotate + a quinol <-> a quinone + (S)-dihydroorotate | intracellular | 1.3.5.2 | BATR1942_05565 | -
(S)-dihydroorotate:NAD+ oxidoreductase | H(+) + NADH(2-) + orotate <-> (S)-dihydroorotate + NAD(+) | intracellular | 1.3.1.14, 1.3.3.2, 1.3.99.11 | BATR1942_05565 | -
2',3'-Cyclic UMP 3'-nucleotidohydrolase | H2O + 2',3'-cyclic UMP <-> H(+) + 3'-UMP | intracellular | 3.1.4.16 | BATR1942_01495 | -
2',3'-Cyclic CMP 3'-nucleotidohydrolase | H2O + 2',3'-cyclic CMP <-> H(+) + 3'-CMP | intracellular | 3.1.4.16 | BATR1942_01495 | -
ATP:pseudouridine 5'-phosphotransferase | H(+) + pseudouridine 5'-phosphate(2-) + ADP <-> ATP + pseudouridine | intracellular | 2.7.1.83 | - | -
2'-Deoxyuridine 5'-diphosphate:oxidized-thioredoxin 2'-oxidoreductase | thioredoxin + UDP <-> thioredoxin disulfide + H2O + dUDP | intracellular | 1.17.4.1 | BATR1942_06500 or BATR1942_06505 or MetaCyc_GHTA_1321_MONOMER or MetaCyc_GHTA_1322_MONOMER | -
NADPH:oxidized-thioredoxin oxidoreductase | H(+) + thioredoxin disulfide + NADPH <-> thioredoxin + NADP(+) | intracellular | 1.6.4.5, 1.8.1.9 | BATR1942_09355 or BATR1942_13885 or BATR1942_15300 or BATR1942_20295 or MetaCyc_GHTA_3077_MONOMER or MetaCyc_GHTA_4102_MONOMER | -
2'-Deoxycytidine diphosphate:oxidized-thioredoxin 2'-oxidoreductase | thioredoxin + CDP <-> thioredoxin disulfide + H2O + dCDP | intracellular | 1.17.4.1 | BATR1942_06500 or BATR1942_06505 | -
ATP:dCMP phosphotransferase | dCDP + ADP <-> dCMP(2-) + ATP | intracellular | 2.7.4.14, 2.7.4.25, 2.7.4.- | BATR1942_09325 or MetaCyc_GHTA_1866_MONOMER | -
ATP:deoxycitidine 5'-phosphotransferase | H(+) + dCMP(2-) + ADP <-> ATP + 2'-deoxycytidine | intracellular | 2.7.1.145, 2.7.1.21, 2.7.1.74, 2.7.1.76 | BATR1942_18680 | -
dCDP nucleotidohydrolase | H2O + dCDP <-> H(+) + dCMP(2-) + phosphate | intracellular | 3.6.1.12, 3.6.1.15, 3.6.1.19, 3.6.1.6, 3.6.1.9 | BATR1942_09325 | -
ATP:CDP phosphotransferase | H(+) + CDP + ATP <-> CTP(3-) + ADP | intracellular | 2.7.4.3, 2.7.4.6 | BATR1942_09235 or MetaCyc_GHTA_1848_MONOMER | -
CTP phosphohydrolase | H2O + CTP(3-) <-> H(+) + CDP + phosphate | intracellular | 3.1.3.2, 3.1.3.8, 3.1.4.16, 3.1.4.37, 3.6.1.15, 3.6.1.28, 3.6.1.3, 3.6.1.5, 3.6.1.6, 3.6.1.9, 3.6.3.44, 3.6.4.1, 3.6.4.12, 3.6.4.13, 3.6.4.2, 3.6.4.8, 3.6.4.9 | MetaCyc_GHTA_2392_MONOMER | -
ATP:CMP phosphotransferase | CDP + ADP <-> ATP + CMP | intracellular | 2.7.4.14, 2.7.4.25, 2.7.4.3 | BATR1942_09325 or MetaCyc_GHTA_1866_MONOMER | -
CDP phosphohydrolase | H2O + CDP <-> H(+) + CMP + phosphate | intracellular | 3.1.3.2, 3.1.3.31, 3.1.4.16, 3.1.4.37, 3.6.1.15, 3.6.1.5, 3.6.1.6, 3.6.1.9, 3.6.4.9 | - | -

Genes: BATR1942_06500, BATR1942_06505, MetaCyc_GHTA_1321_MONOMER, MetaCyc_GHTA_1322_MONOMER, BATR1942_06055, BATR1942_09325, MetaCyc_GHTA_1232_MONOMER, MetaCyc_GHTA_1866_MONOMER, BATR1942_03245, BATR1942_03250, BATR1942_05550, BATR1942_05555, MetaCyc_GHTA_671_MONOMER, MetaCyc_GHTA_672_MONOMER, MetaCyc_GHTA_1131_MONOMER, MetaCyc_GHTA_1132_MONOMER, BATR1942_05540, MetaCyc_GHTA_1129_MONOMER, BATR1942_05545, MetaCyc_GHTA_1130_MONOMER, BATR1942_05565, MetaCyc_GHTA_1134_MONOMER, BATR1942_05575, MetaCyc_GHTA_1136_MONOMER, BATR1942_06150, BATR1942_05640, BATR1942_16540, BATR1942_19145, BATR1942_19150, BATR1942_19330, BATR1942_09235, MetaCyc_GHTA_1848_MONOMER, BATR1942_16535, MetaCyc_GHTA_3324_MONOMER, BATR1942_05530, BATR1942_16405, MetaCyc_GHTA_1127_MONOMER, MetaCyc_GHTA_3298_MONOMER, BATR1942_11380, MetaCyc_GHTA_2278_MONOMER, BATR1942_10960, MetaCyc_GHTA_2194_MONOMER, BATR1942_17740, BATR1942_09355, BATR1942_13885, BATR1942_15300, BATR1942_20295, MetaCyc_GHTA_3077_MONOMER, MetaCyc_GHTA_4102_MONOMER, BATR1942_06090, BATR1942_11090, BATR1942_11280, BATR1942_12330, BATR1942_12400, BATR1942_18620, BATR1942_18705, BATR1942_18765, BATR1942_18680, BATR1942_11110, BATR1942_07450, BATR1942_11945, MetaCyc_GHTA_1506_MONOMER, BATR1942_18750, BATR1942_16490, MetaCyc_GHTA_1943_MONOMER, MetaCyc_GHTA_3315_MONOMER, BATR1942_08510, BATR1942_10025, MetaCyc_GHTA_3563_MONOMER, BATR1942_08760, MetaCyc_GHTA_1753_MONOMER, MetaCyc_GHTA_3780_MONOMER, BATR1942_05570, MetaCyc_GHTA_1135_MONOMER, BATR1942_01495, MetaCyc_GHTA_711_MONOMER, MetaCyc_GHTA_1126_MONOMER, MetaCyc_GHTA_2392_MONOMER